iCTH669 (jonathanrsr/ChE-411-Project): Exchange and demand reactions
Organism: an organism or community that the file does not name
79 reactions.

Boundary reactions, cytosol, leaves the system: biomass pseudometabolite.
Boundary reactions, extracellular space, leaves the system: S Adenosyl 4 methylthio 2 oxobutanoate c; D Methionine e; Adenine_e; Cytidine_e; Uridine_e; Putrescine_e; Guanosine_e; Thymidine_e; Spermidine_e; adenosylcobalamine aka vitain b12 aka coenzyme b12 aka Cobamamide; Ribose_e; CO2_e; Urea_e; H2S_e; L Alanine e; L Arginine e; L Asparagine e; L Aspartate e; L Cysteine e; L Glutamate e; L Glutamine e; Glycine_e; L Histidine e; L Isoleucine e; L Leucine e; L Lysine e; L Methionine e; L Phenylalanine e; L Proline e; L Serine e; L Threonine e; L Tryptophan e; L Tyrosine e; L Valine e; Acetate_e; Formate_e; L Lactate e; H2_e; Pyruvate_e; Succinate_e; L Malate e; S S 2 3 Butanediol e; BDOH_e; 5 Oxoproline e; Isobutyl alcohol e; Fumarate_e; Xylitol_e; Ethanol_e; 1-propanol; 2 methyl 1 butanol e; Glucose equivalents; L Fucose c; D Glucose c; Sorbitol_c; D Fructose c; Citrate_c; Thiamin_e; R-pantothenate; Niacin_e; Riboflavin_e.
Boundary reactions, extracellular space, enters the system: CELB_e.
Boundary reactions, extracellular space, both ways: H plus e; NH3_e; H2O_e; Ca2 plus e; Mg_e; K plus e; Sulfate_e; Phosphate_e; iron ion (3+ charge); Na plus e.
Boundary reactions, extracellular space, closed by default: Glucose 1 phosphate e; Cellotriose_e; Cellotetraose_e; Cellopentaose_e; Cellohexaose_e.
Boundary reactions, cytosol, closed by default: H2O_c; Triphosphate_c.